KBase model GCF_000218875.1, a genome-scale metabolic model of Zymomonas mobilis subsp. pomaceae ATCC 29192: subsystems with one or two reactions
The model file names no subsystems; reactions are grouped by the subsystem or pathway that their identifiers have in BiGG, VMH, KEGG or MetaCyc, so a group may be only a fragment of its pathway.

Biosynthesis of siderophore group nonribosomal peptides
1. Isochorismate pyruvate-hydrolase (rxn02177_c0), EC 3.3.2.1
   H2O + Isochorismate → Pyruvate + 2,3-Dihydroxy-2,3-dihydrobenzoate  (cytosol)
   Genes: ZYMOP_RS02500

Starch and sucrose metabolism
1. maltose glucohydrolase (rxn00022_c0), EC 3.2.1.20
   H2O + Maltose → 2 D-Glucose  (cytosol)
   Genes: ZYMOP_RS09270 and ZYMOP_RS09075
2. alpha,alpha-Trehalose-6-phosphate phosphoglucohydrolase (rxn00606_c0), EC 3.2.1.122, 3.2.1.93
   D-Glucose + D-glucose-6-phosphate → H2O + Trehalose 6-phosphate  (cytosol)

Cysteine Metabolism
1. Sulfate adenyltransferase (rxn09240_c0)
   H2O + ATP + GTP + Sulfate ⇌ Phosphate + PPi + GDP + H+ + APS  (cytosol)
   Genes: ZYMOP_RS05595 and ZYMOP_RS05590
2. O3-acetyl-L-serine:thiosulfate 2-amino-2-carboxyethyltransferase (reducing, L-cysteine-forming) (rxn05733_c0), EC 2.5.1.47, 2.5.1.49
   H2S2O3 + O-Acetyl-L-serine + trdrd → Acetate + H+ + Sulfite + L-Cysteine + trdox  (cytosol)
   Genes: ZYMOP_RS02275 and ZYMOP_RS02545

Phenylalanine metabolism
1. 2-phenylacetamide amidohydrolase (rxn01843_c0), EC 3.5.1.4
   H2O + H+ + 2-Phenylacetamide ⇌ NH3 + PACT  (cytosol)
   Genes: ZYMOP_RS08470
2. L-Phenylalanine:2-oxoglutarate aminotransferase (rxn00493_c0), EC 2.6.1.1, 2.6.1.5, 2.6.1.57
   2-Oxoglutarate + L-Phenylalanine ⇌ L-Glutamate + Phenylpyruvate  (cytosol)
   Genes: ZYMOP_RS04045 and ZYMOP_RS03370

superpathway of (Kdo)2-lipid A biosynthesis
1. D-arabinose-5-phosphate aldose-ketose-isomerase (rxn01117_c0), EC 5.3.1.13
   D-Arabinose5-phosphate ⇌ D-Ribulose5-phosphate  (cytosol)
   Genes: ZYMOP_RS08155

(aminomethyl)phosphonate degradation
1. diphosphate phosphohydrolase (rxn00001_c0), EC 3.6.1.1
   H2O + PPi → 2 Phosphate + H+  (cytosol)
   Genes: ZYMOP_RS08255

Glycerolipid metabolism
1. glycerol:NAD+ 2-oxidoreductase (rxn00762_c0), EC 1.1.1.6
   NAD + Glycerol ⇌ NADH + H+ + Glycerone  (cytosol)
   Genes: ZYMOP_RS05545
2. Glycerol:NAD+ oxidoreductase (rxn00763_c0), EC 1.1.1.-, 1.1.1.1, 1.1.1.21
   NAD + Glycerol ⇌ NADH + H+ + D-Glyceraldehyde  (cytosol)
   Genes: ZYMOP_RS07845

Transport, Vacuolar
1. H2Ot5 (rxn05319_c0)
   H2O [cytosol] → H2O [extracellular space]

Inositol phosphate metabolism
1. 1D-myo-Inositol 1-phosphate phosphohydrolase (rxn00881_c0), EC 3.1.3.25
   H2O + Inositol 1-phosphate → Phosphate + L-Inositol  (cytosol)
   Genes: ZYMOP_RS04425 and ZYMOP_RS08595
2. 1D-myo-Inositol 4-phosphate phosphohydrolase (rxn00882_c0), EC 3.1.3.25
   H2O + Inositol 4-phosphate → Phosphate + L-Inositol  (cytosol)
   Genes: ZYMOP_RS04425 and ZYMOP_RS08595

Purine and Pyrimidine Biosynthesis
1. dihydroorotic acid (menaquinone-8) (rxn08336_c0), EC 1.3.3.1
   S-Dihydroorotate + Menaquinone 8 → Orotate + Menaquinol 8  (cytosol)
   Genes: ZYMOP_RS06060

Methane metabolism
1. D-Fructose-1,6-bisphosphate 1-phosphohydrolase (rxn00549_c0), EC 3.1.3.11
   H2O + D-fructose-1,6-bisphosphate → Phosphate + D-fructose-6-phosphate  (cytosol)
   Genes: ZYMOP_RS03785
2. D-fructose-1,6-bisphosphate D-glyceraldehyde-3-phosphate-lyase (glycerone-phosphate-forming) (rxn00786_c0), EC 4.1.2.13
   D-fructose-1,6-bisphosphate ⇌ Glycerone-phosphate + Glyceraldehyde3-phosphate  (cytosol)
   Genes: ZYMOP_RS05085

Cyanoamino acid metabolism
1. (5-Glutamyl)-peptide:amino-acid 5-glutamyltransferase (rxn02791_c0), EC 2.3.2.2
   L-Glutamate + L-3-Cyanoalanine ⇌ H2O + gamma-Glutamyl-beta-cyanoalanine  (cytosol)
   Genes: ZYMOP_RS08695

superpathway of phospholipid biosynthesis I (bacteria)
1. acyl-CoA:sn-glycerol-3-phosphate 1-O-acyltransferase (rxn10204_c0), EC 2.3.1.15
   Glycerol-3-phosphate + strcoa → CoA + 1-octadecanoyl-sn-glycerol 3-phosphate  (cytosol)
   Genes: ZYMOP_RS06280 and ZYMOP_RS00550

Carbon fixation in photosynthetic organisms
1. Sedoheptulose 1,7-bisphosphate D-glyceraldehyde-3-phosphate-lyase (rxn01334_c0), EC 4.1.2.-, 4.1.2.13
   Sedoheptulose 1,7-bisphosphate ⇌ Glycerone-phosphate + D-Erythrose4-phosphate  (cytosol)
   Genes: ZYMOP_RS05085
2. D-Fructose 6-phosphate:D-glyceraldehyde-3-phosphate glycolaldehyde transferase (rxn00785_c0), EC 2.2.1.1
   D-fructose-6-phosphate + Glyceraldehyde3-phosphate ⇌ D-Xylulose5-phosphate + D-Erythrose4-phosphate  (cytosol)
   Genes: ZYMOP_RS05100

Peptidoglycan Metabolism
1. Undecaprenyl-diphospho-N-acetylmuramoyl-(N-acetylglucosamine)- (rxn03406_c0), EC 6.3.1.2
   ATP + NH3 + Undecaprenyl-diphospho-N-acetylmuramoyl-(N-acetylglucosamine)-L-alanyl-D-glutamyl-L-lysyl-D-alanyl-D-alanine → ADP + Phosphate + H+ + Undecaprenyl-diphospho-N-acetylmuramoyl-(N-acetylglucosamine)-L-alanyl-D-glutaminyl-L-lysyl-D-alanyl-D-alanine  (cytosol)
   Genes: ZYMOP_RS03725

Aminobenzoate degradation
1. Acylamide aminohydrolase (rxn03869_c0), EC 3.5.1.4
   H2O + Benzamide → NH3 + Benzoate  (cytosol)
   Genes: ZYMOP_RS08470
2. 4-Nitrophenyl phosphate phosphohydrolase (rxn02166_c0), EC 3.1.3.1, 3.1.3.2, 3.1.3.41
   H2O + 4-Nitrophenyl phosphate → Phosphate + PNP  (cytosol)
   Genes: ZYMOP_RS01710

Pentose and glucuronate interconversions
1. UTP:alpha-D-glucose-1-phosphate uridylyltransferase (rxn00213_c0), EC 2.7.7.9
   UTP + Glucose-1-phosphate ⇌ PPi + UDP-glucose  (cytosol)
   Genes: ZYMOP_RS07060
2. 2,5-dioxopentanoate:NADP+ 5-oxidoreductase (rxn00196_c0), EC 1.2.1.26, 1.2.1.3
   H2O + NADP + 2,5-Dioxopentanoate → NADPH + 2-Oxoglutarate + 2 H+  (cytosol)
   Genes: ZYMOP_RS05615

Propanoate metabolism
1. propanoyl-CoA:formate C-propanoyltransferase (rxn04794_c0), EC 2.3.1.-, 2.3.1.54
   CoA + 2-Oxobutyrate ⇌ Formate + Propionyl-CoA  (cytosol)
   Genes: ZYMOP_RS08020

superoxide radicals degradation
1. Superoxide:superoxide oxidoreductase (rxn00206_c0), EC 1.15.1.1
   2 H+ + 2 O2- → O2 + H2O2  (cytosol)
   Genes: ZYMOP_RS01160

Lysine degradation
1. 6-Amino-2-oxohexanoate cyclation (rxn02916_c0)
   2-Oxo-6-aminocaproate → H2O + H+ + delta1-Piperideine-2-carboxylate  (cytosol)
2. Butanoyl-CoA:(acceptor) 2,3-oxidoreductase (rxn00868_c0), EC 1.3.1.44, 1.3.8.1
   NADH + H+ + Crotonyl-CoA → NAD + Butyryl-CoA  (cytosol)
   Genes: ZYMOP_RS03770

Nitrogen metabolism
1. carbonate hydro-lyase (carbon-dioxide-forming) (rxn00102_c0), EC 4.2.1.1
   H+ + H2CO3 ⇌ H2O + CO2  (cytosol)
   Genes: ZYMOP_RS00835
2. reduced ferredoxin:dinitrogen oxidoreductase (ATP-hydrolysing) (rxn06874_c0), EC 1.18.6.1
   16 H2O + 16 ATP + N2 + 8 Reducedferredoxin ⇌ 16 ADP + 16 Phosphate + 2 NH3 + 6 H+ + 8 Oxidizedferredoxin + H2  (cytosol)
   Genes: ZYMOP_RS04950 or ZYMOP_RS06795 or ZYMOP_RS06790 or (ZYMOP_RS04960 and ZYMOP_RS06800) or ZYMOP_RS04955 or ZYMOP_RS04945

rubber biosynthesis
1. Farnesyl diphosphate:Isopentenyl diphosphate farnesyl cistransferase (rxn03843_c0), EC 2.5.1.-
   Isopentenyldiphosphate + Farnesyldiphosphate → PPi + H+ + trans,trans,cis-Geranylgeranyl diphosphate  (cytosol)
   Genes: ZYMOP_RS00745

Lipids
1. acyl-CoA dehydrogenase (hexadecanoyl-CoA) (rxn05732_c0)
   NADH + H+ + (2E)-Hexadecenoyl-CoA → NAD + Palmitoyl-CoA  (cytosol)
   Genes: ZYMOP_RS03770

Butanoate metabolism
1. rxn02527 (rxn02527_c0), EC 1.1.1.-
   NADH + H+ + Butanal ⇌ NAD + n-Butanol  (cytosol)
   Genes: ZYMOP_RS07025

ATP biosynthesis
1. F(1)-ATPase (rxn10042_c0), EC 3.6.3.14, 7.1.2.2
   ADP [cytosol] + Phosphate [cytosol] + 4 H+ [extracellular space] ⇌ H2O [cytosol] + ATP [cytosol] + 3 H+ [cytosol]
   Genes: ZYMOP_RS04795 and ZYMOP_RS04790 and ZYMOP_RS04800 and ZYMOP_RS04780 and ZYMOP_RS04785 and ZYMOP_RS02905

adenosylcobalamin biosynthesis II (aerobic)
1. S-adenosyl-L-methionine:uroporphyrinogen-III C-methyltransferase (rxn05005_c0), EC 2.1.1.107
   S-Adenosyl-L-methionine + UroporphyrinogenIII ⇌ S-Adenosyl-homocysteine + H+ + Precorrin 1  (cytosol)
   Genes: ZYMOP_RS00275 and ZYMOP_RS05585
2. S-adenosyl-L-methionine:precorrin-1 C-methyltransferase (rxn05006_c0), EC 2.1.1.107
   S-Adenosyl-L-methionine + Precorrin 1 ⇌ S-Adenosyl-homocysteine + Precorrin 2  (cytosol)
   Genes: ZYMOP_RS00275 and ZYMOP_RS05585

D-Alanine metabolism
1. alanine racemase (rxn00283_c0), EC 5.1.1.1
   L-Alanine ⇌ D-Alanine  (cytosol)
   Genes: ZYMOP_RS07855
2. D-AlanineD-Alanine ligase (ADP-forming) (rxn00851_c0), EC 6.3.2.4
   ATP + 2 D-Alanine → ADP + Phosphate + H+ + Ala-Ala  (cytosol)

superpathway of methylglyoxal degradation
1. D-lactate dehydrogenase (rxn08783_c0), EC 1.1.-.-, 1.1.2.4, 1.1.5.-
   D-Lactate + Ubiquinone-8 → Pyruvate + Ubiquinol-8  (cytosol)
   Genes: ZYMOP_RS04700 and ZYMOP_RS00360

aerobic respiration I (cytochrome c)
1. dihydronicotinamide adenine dinucleotide-coenzyme Q reductase (rxn08975_c0), EC 1.6.5.2, 1.6.5.3, 1.6.5.9
   NADH + H+ + Ubiquinone-8 → NAD + Ubiquinol-8  (cytosol)
   Genes: ZYMOP_RS00930

pyruvate fermentation to hexanol (engineered)
1. trans-2-hexenoyl-CoA  reductase (NAD+) (rxn10010_c0), EC 1.3.1.44
   NADH + H+ + (2E)-Hexenoyl-CoA → NAD + Hexanoyl-CoA  (cytosol)
   Genes: ZYMOP_RS03770

Styrene degradation
1. AMID5 (rxn03839_c0), EC 3.5.1.4
   H2O + Acrylamide → NH3 + Acrylate  (cytosol)
   Genes: ZYMOP_RS08470

Nucleotide Metabolism
1. adenylate kinase (Inorganic triphosphate) (rxn10052_c0)
   AMP + Triphosphate ⇌ ADP + PPi  (cytosol)
   Genes: ZYMOP_RS03495

superpathway of histidine, purine, and pyrimidine biosynthesis
1. (S)-dihydroorotate:quinone oxidoreductase (rxn08335_c0), EC 1.3.3.1, 1.3.5.2
   S-Dihydroorotate + Ubiquinone-8 → Orotate + Ubiquinol-8  (cytosol)
   Genes: ZYMOP_RS06060

Transport, Outer Membrane Porin
1. Potassium uptake (rxn05206_c0), EC 1.A.1.-.-
   K+ [extracellular space] ⇌ K+ [cytosol]
   Genes: ZYMOP_RS06960 and ZYMOP_RS00075 and ZYMOP_RS01450

Tryptophan metabolism
1. Indole-3-acetamide amidohydrolase (rxn02222_c0), EC 3.5.1.4
   H2O + Indole-3-acetamide → NH3 + Indoleacetate  (cytosol)
   Genes: ZYMOP_RS08470

Respiration
1. Ferredoxin:NADP+ oxidoreductase (rxn05937_c0), EC 1.18.1.2
   NADP + H+ + Reducedferredoxin ⇌ NADPH + Oxidizedferredoxin  (cytosol)
   Genes: ZYMOP_RS07105

pyruvate fermentation to ethanol II
1. pyruvate carboxy-lyase (acetaldehyde-forming) (rxn00168_c0), EC 4.1.1.1
   Pyruvate + H+ ⇌ CO2 + Acetaldehyde  (cytosol)
   Genes: ZYMOP_RS08810

pentose phosphate pathway (oxidative branch) I
1. D-glucose-6-phosphate:NADP+ 1-oxidoreductase (rxn00604_c0), EC 1.1.1.363, 1.1.1.49
   NADP + D-glucose-6-phosphate ⇌ NADPH + H+ + 6-phospho-D-glucono-1-5-lactone  (cytosol)
   Genes: ZYMOP_RS04280

beta-Alanine metabolism
1. L-aspartate 1-carboxy-lyase (beta-alanine-forming) (rxn00346_c0), EC 4.1.1.11, 4.1.1.15
   L-Aspartate + H+ → CO2 + beta-Alanine  (cytosol)
2. (R)-Pantoate:beta-alanine ligase (AMP-forming) (rxn01791_c0), EC 6.3.2.1
   ATP + beta-Alanine + Pantoate → PPi + AMP + 2 H+ + PAN  (cytosol)

L-lysine biosynthesis I
1. L-Aspartate-4-semialdehyde hydro-lyase (adding pyruvate and cyclizing) (rxn01644_c0), EC 4.2.1.52
   Pyruvate + L-Aspartate4-semialdehyde → 2 H2O + H+ + Dihydrodipicolinate  (cytosol)

L-isoleucine degradation I
1. (S)-3-methyl-2-oxopentanoate:NAD+ 2-oxidoreductase (CoA-methylbutanoylating) (rxn02269_c0), EC 1.2.1.-, 1.2.1.25
   NAD + CoA + 3MOP → NADH + CO2 + 2-Methylbutyryl-CoA  (cytosol)

Lipid A-core biosynthesis (E. coli K-12)
1. heptosyltransferase I (LPS core synthesis) (rxn08710_c0), EC 2.4.-.-
   3 H+ + kdo2-lipid a + ADP-L-glycero-D-manno-heptose → ADP + heptosyl-kdo2-lipidA  (cytosol)
2. heptosyltransferase II (LPS core synthesis) (rxn08711_c0), EC 2.-.-.-
   ADP-L-glycero-D-manno-heptose + heptosyl-kdo2-lipidA → ADP + heptosyl-heptosyl-kdo2-lipidA  (cytosol)

Threonine and Lysine Metabolism
1. diaminopimelate dehydrogenase (rxn10484_c0)
   NADPH + NH3 + 2 H+ + tetrahydrodipicolinate → NADP + meso-2,6-Diaminopimelate  (cytosol)

Teichoic acid biosynthesis
1. trans-hexaprenyltranstransferase (rxn03891_c0), EC 2.5.1.-, 2.5.1.30
   Isopentenyldiphosphate + all-trans-Hexaprenyl diphosphate → PPi + H+ + all-trans-Heptaprenyl diphosphate  (cytosol)

Toluene degradation
1. 4-hydroxybenzaldehyde:NAD+ oxidoreductase (rxn00957_c0), EC 1.2.1.28, 1.2.1.64
   H2O + NAD + p-Hydroxybenzaldehyde → NADH + 2 H+ + 4-Hydroxybenzoate  (cytosol)

L-leucine degradation I
1. 4-methyl-2-oxopentanoate:NAD+ oxidoreductase (CoA-mehtylpropanoylating) (rxn01207_c0), EC 1.2.1.25
   NAD + CoA + 4MOP → NADH + CO2 + Isovaleryl-CoA  (cytosol)

Transport, extracellular
1. calcium transport in/out via proton antiporter (rxn05514_c0), EC 2.A.19.-.-
   Ca2+ [extracellular space] + H+ [cytosol] → Ca2+ [cytosol] + H+ [extracellular space]

Citric Acid Cycle
1. fumarate reductase (rxn08528_c0), EC 1.3.99.1
   Fumarate + 2-Demethylmenaquinol 8 → Succinate + 2-Demethylmenaquinone 8  (cytosol)

Fatty acid synthesis
1. Fatty acid biosynthesis (n-C18:0) (rxn10954_c0)
   16 NADPH + 15 H+ + Acetoacetyl-ACP + 7 Malonyl-acyl-carrierprotein- → 8 H2O + 16 NADP + 7 CO2 + 7 ACP + Octadecanoyl-ACP  (cytosol)

Valine, leucine, and isoleucine metabolism
1. 3-isopropylmalate dehydrogenase (rxn13022_c0)
   NAD + 2-Isopropylmalate → NADH + CO2 + 4MOP  (cytosol)

trehalose biosynthesis I
1. UDPglucose:D-glucose-6-phosphate 1-alpha-D-glucosyltransferase (rxn00605_c0), EC 2.4.1.15
   UDP + Trehalose 6-phosphate → UDP-glucose + D-glucose-6-phosphate  (cytosol)